# Cardiolipin Biosynthesis CL(13:0/a-17:0/i-21:0/24:0) (SMP0271311)

Organism: Mus musculus
Category: Metabolite Pathway / Metabolic

## Description
Cardiolipin (CL) is an important component of the inner mitochondrial membrane where it constitutes about 20% of the total lipid composition. It is essential for the optimal function of numerous enzymes that are involved in mitochondrial energy metabolism (Wikipedia). Cardiolipin biosynthesis occurs mainly in the mitochondria, but there also exists an alternative synthesis route for CDP-diacylglycerol that takes place in the endoplasmic reticulum. This second route may supplement this pathway. All membrane-localized enzymes are coloured dark green in the image. First, dihydroxyacetone phosphate (or glycerone phosphate) from glycolysis is used by the cytosolic enzyme glycerol-3-phosphate dehydrogenase [NAD(+)] to synthesize sn-glycerol 3-phosphate. Second, the mitochondrial outer membrane enzyme glycerol-3-phosphate acyltransferase esterifies an acyl-group to the sn-1 position of sn-glycerol 3-phosphate to form 1-acyl-sn-glycerol 3-phosphate (lysophosphatidic acid or LPA). Third, the enzyme 1-acyl-sn-glycerol-3-phosphate acyltransferase converts LPA into phosphatidic acid (PA or 1,2-diacyl-sn-glycerol 3-phosphate) by esterifying an acyl-group to the sn-2 position of the glycerol backbone. PA is then transferred to the inner mitochondrial membrane to continue cardiolipin synthesis. Fourth, magnesium-dependent phosphatidate cytidylyltransferase catalyzes the conversion of PA into CDP-diacylglycerol. Fifth, CDP-diacylglycerol--glycerol-3-phosphate 3-phosphatidyltransferase synthesizes phosphatidylglycerophosphate (PGP). Sixth, phosphatidylglycerophosphatase and protein-tyrosine phosphatase dephosphorylates PGP to form phosphatidylglycerol (PG). Last, cardiolipin synthase catalyzes the synthesis of cardiolipin by transferring a phosphatidyl group from a second CDP-diacylglycerol to PG. It requires a divalent metal cation cofactor.

## References
PMID 3027100, PMID 3755721, PMID 3015943, PMID 1721057, PMID 16682971, PMID 16141072